A KEGG organism pathway
Organism: Halotia branconii (Prokaryotes > Bacteria > Cyanobacteriota > Halotia) (part 5 of 7)
The steps and any description are KEGG's general ones. This genome's genes are matched to them by orthology.

Further reactions
(Z)-But-2-ene-1,2,3-tricarboxylate <=> (2S,3R)-3-Hydroxybutane-1,2,3-tricarboxylate. (2S,3R)-3-Hydroxybutane-1,2,3-tricarboxylate <=> (Z)-But-2-ene-1,2,3-tricarboxylate + H2O (R04425, EC 4.2.1.99). Catalysed by aconitate hydratase 2 / 2-methylisocitrate dehydratase: acnB.
Oxaloacetate <=> L-Aspartate. L-Aspartate + 2-Oxoglutarate <=> Oxaloacetate + L-Glutamate (R00355, EC 2.6.1.1). Catalysed by aspartate aminotransferase: QI031_09350.
Anthraniloyl-CoA <=> 2-Methylquinolin-4-ol. Anthraniloyl-CoA + 2 Malonyl-CoA <=> 2-Methylquinolin-4-ol + 3 CO2 + 3 CoA (R12049, EC 2.3.1.-). Catalysed by acyl carrier protein: acpP (QI031_23085), QI031_25690.
Indoleglycerol phosphate <=> Indole. Indoleglycerol phosphate <=> Indole + D-Glyceraldehyde 3-phosphate (R02340, EC 4.2.1.20). Catalysed by tryptophan synthase alpha chain: trpA; tryptophan synthase beta chain: trpB.
Nitrogen <=> Ammonia. 16 ATP + Nitrogen + 8 Reduced ferredoxin + 8 H+ + 16 H2O <=> 16 Orthophosphate + 16 ADP + 8 Oxidized ferredoxin + 2 Ammonia + Hydrogen (R05185, EC 1.18.6.1). Catalysed by nitrogenase molybdenum-iron protein alpha chain: nifD (QI031_04215); nitrogenase iron protein NifH: nifH (QI031_04220); nitrogenase molybdenum-iron protein beta chain: nifK (QI031_04080).
Acetate <=> Acetyl phosphate. ATP + Acetate <=> ADP + Acetyl phosphate (R00315, EC 2.7.2.1). Catalysed by acetate kinase: QI031_24350.
Acetate <=> Acetyl-CoA. ATP + Acetate + CoA <=> AMP + Diphosphate + Acetyl-CoA (R00235, EC 6.2.1.1). Catalysed by acetyl-CoA synthetase: acs (QI031_23645).
L-Gulonate <=> L-Gulono-1,4-lactone. L-Gulono-1,4-lactone + H2O <=> L-Gulonate (R02933, EC 3.1.1.17). Catalysed by gluconolactonase: QI031_27960.
5,10-Methylenetetrahydrofolate <=> 5-Methyltetrahydrofolate. 5-Methyltetrahydrofolate + NAD+ <=> 5,10-Methylenetetrahydrofolate + NADH + H+ (R07168, EC 1.5.1.54). Catalysed by methylenetetrahydrofolate reductase (NADH): QI031_16510.
3-Amino-2-oxopropyl phosphate <=> Pyridoxine phosphate. 3-Amino-2-oxopropyl phosphate + 1-Deoxy-D-xylulose 5-phosphate <=> Pyridoxine phosphate + Orthophosphate + 2 H2O (R05838, EC 2.6.99.2). Catalysed by pyridoxine 5-phosphate synthase: QI031_03375.
Pyridoxine phosphate <=> Pyridoxal phosphate. Pyridoxine phosphate + Oxygen <=> Hydrogen peroxide + Pyridoxal phosphate (R00278, EC 1.4.3.5). Catalysed by pyridoxamine 5'-phosphate oxidase: pdxH (QI031_06340), QI031_29375.
2-Dehydro-3-deoxy-6-phospho-D-gluconate <=> D-Glyceraldehyde 3-phosphate + Pyruvate (R05605, EC 4.1.2.14). Catalysed by 2-dehydro-3-deoxyphosphogluconate aldolase / (4S)-4-hydroxy-2-oxoglutarate aldolase: QI031_11480.
Prephenate <=> 3-[(4R)-4-Hydroxycyclohexa-1,5-dien-1-yl]-2-oxopropanoate. Prephenate <=> 3-[(4R)-4-Hydroxycyclohexa-1,5-dien-1-yl]-2-oxopropanoate + CO2 (R10934, EC 4.1.1.100). Catalysed by prephenate decarboxylase: QI031_25715.
3-[(4R)-4-Hydroxycyclohexa-1,5-dien-1-yl]-2-oxopropanoate <=> 3-[(1E,4R)-4-Hydroxycyclohex-2-en-1-ylidene]-2-oxopropanoate (R11065, EC 5.3.3.19). Catalysed by 3-[(4R)-4-hydroxycyclohexa-1,5-dien-1-yl]-2-oxopropanoate isomerase: QI031_25720.
Thiamin monophosphate <=> Thiamine. Thiamin monophosphate + H2O <=> Thiamine + Orthophosphate (R02135, EC 3.1.3.100). Catalysed by ribosome biogenesis GTPase / thiamine phosphate phosphatase: rsgA (QI031_28120).
2-trans,6-trans-Farnesal <=> Farnesoic acid. 2-trans,6-trans-Farnesal + NAD+ + H2O <=> Farnesoic acid + NADH + H+ (R08146, EC 1.2.1.3). Catalysed by aldehyde dehydrogenase (NAD+): QI031_27320.
5-Amino-6-(1-D-ribitylamino)uracil <=> 5-Amino-5-(4-hydroxybenzyl)-6-(D-ribitylimino)-5,6-dihydrouracil. 5-Amino-6-(1-D-ribitylamino)uracil + L-Tyrosine + S-Adenosyl-L-methionine <=> 5-Amino-5-(4-hydroxybenzyl)-6-(D-ribitylimino)-5,6-dihydrouracil + Iminoglycine + L-Methionine + 5'-Deoxyadenosine (R12161, EC 2.5.1.147). Catalysed by 5-amino-6-(D-ribitylamino)uracil---L-tyrosine 4-hydroxyphenyl transferase: cofH (QI031_24085).
5-Amino-5-(4-hydroxybenzyl)-6-(D-ribitylimino)-5,6-dihydrouracil <=> 7,8-Didemethyl-8-hydroxy-5-deazariboflavin. 5-Amino-5-(4-hydroxybenzyl)-6-(D-ribitylimino)-5,6-dihydrouracil + S-Adenosyl-L-methionine <=> 7,8-Didemethyl-8-hydroxy-5-deazariboflavin + Ammonia + L-Methionine + 5'-Deoxyadenosine (R12162, EC 4.3.1.32). Catalysed by 7,8-didemethyl-8-hydroxy-5-deazariboflavin synthase: cofG (QI031_10400).
7,8-Diaminononanoate <=> Dethiobiotin. ATP + 7,8-Diaminononanoate + CO2 <=> ADP + Orthophosphate + Dethiobiotin (R03182, EC 6.3.3.3). Catalysed by dethiobiotin synthetase: bioD.
(S)-Allantoin <=> Allantoate. (S)-Allantoin + H2O <=> Allantoate (R02425, EC 3.5.2.5). Catalysed by allantoinase: QI031_20890.
L-Threonine <=> 2-Oxobutanoate. L-Threonine <=> 2-Oxobutanoate + Ammonia (R00996, EC 4.3.1.19). Catalysed by threonine dehydratase: ilvA (QI031_05360).
7,8-Dihydroneopterin 3'-triphosphate <=> 6-Pyruvoyltetrahydropterin. 7,8-Dihydroneopterin 3'-triphosphate <=> 6-Pyruvoyltetrahydropterin + Triphosphate (R04286, EC 4.2.3.12). Catalysed by 6-pyruvoyltetrahydropterin/6-carboxytetrahydropterin synthase: QI031_12895.
L-Serine <=> O-Acetyl-L-serine. L-Serine + Acetyl-CoA <=> O-Acetyl-L-serine + CoA (R00586, EC 2.3.1.30). Catalysed by serine O-acetyltransferase: cysE (QI031_03295), cysE (QI031_05710), QI031_10065, cysE (QI031_18075).
(2R)-O-Phospho-3-sulfolactate <=> (2R)-3-Sulfolactate. (2R)-O-Phospho-3-sulfolactate + H2O <=> (2R)-3-Sulfolactate + Orthophosphate (R05789, EC 3.1.3.71). Catalysed by 2-phosphosulfolactate phosphatase: QI031_05725.
(2R)-3-Sulfolactate <=> 3-Sulfopyruvate. (2R)-3-Sulfolactate + NAD+ <=> 3-Sulfopyruvate + NADH + H+ (R07136, EC 1.1.1.37). Catalysed by malate dehydrogenase: mdh.
L-Aspartate 4-semialdehyde <=> L-2,4-Diaminobutanoate. L-Glutamate + L-Aspartate 4-semialdehyde <=> 2-Oxoglutarate + L-2,4-Diaminobutanoate (R06977, EC 2.6.1.76). Catalysed by diaminobutyrate-2-oxoglutarate transaminase: QI031_26900.
3-(4-Hydroxyphenyl)pyruvate <=> Homogentisate. 3-(4-Hydroxyphenyl)pyruvate + Oxygen <=> Homogentisate + CO2 (R02521, EC 1.13.11.27). Catalysed by 4-hydroxyphenylpyruvate dioxygenase: hppD (QI031_09595).
3-Oxopropanoate <=> Acetyl-CoA. 3-Oxopropanoate + CoA + NAD+ <=> Acetyl-CoA + CO2 + NADH + H+ (R00705, EC 1.2.1.18, 1.2.1.27). Catalysed by malonate-semialdehyde dehydrogenase (acetylating) / methylmalonate-semialdehyde dehydrogenase: QI031_14770.
3-Oxopropanoate <=> Acetyl-CoA. 3-Oxopropanoate + CoA + NADP+ <=> Acetyl-CoA + CO2 + NADPH + H+ (R00706, EC 1.2.1.18). Catalysed by malonate-semialdehyde dehydrogenase (acetylating) / methylmalonate-semialdehyde dehydrogenase: QI031_14770.
L-Serine <=> Pyruvate. L-Serine <=> Pyruvate + Ammonia (R00220, EC 4.3.1.19). Catalysed by threonine dehydratase: ilvA.
3-Aminopropanal <=> beta-Alanine. 3-Aminopropanal + NAD+ + H2O <=> beta-Alanine + NADH + H+ (R00904, EC 1.2.1.3). Catalysed by aldehyde dehydrogenase (NAD+): QI031_27320.
D-Glucose 1-phosphate <=> CDP-glucose. CTP + D-Glucose 1-phosphate <=> Diphosphate + CDP-glucose (R00956, EC 2.7.7.33). Catalysed by glucose-1-phosphate cytidylyltransferase: rfbF (QI031_12560).
CDP-3,6-dideoxy-D-glucose <=> CDP-3,6-dideoxy-D-mannose (R04266, EC 5.1.3.10). Catalysed by CDP-paratose 2-epimerase: QI031_20025.
L-Histidine <=> Hercynine. L-Histidine + 3 S-Adenosyl-L-methionine + H+ <=> Hercynine + 3 S-Adenosyl-L-homocysteine (R01169, EC 2.1.1.44). Catalysed by L-histidine Nalpha-methyltransferase: egtD (QI031_26935).
Decaprenol phosphate + UDP-N-acetyl-D-glucosamine <=> GlcNAc-pyrophosphoryldecaprenol. UDP-N-acetyl-D-glucosamine + Decaprenol phosphate <=> UMP + GlcNAc-pyrophosphoryldecaprenol (R12075, EC 2.7.8.35). Catalysed by UDP-GlcNAc:undecaprenyl-phosphate/decaprenyl-phosphate GlcNAc-1-phosphate transferase: QI031_15365, QI031_26955.
1D-myo-Inositol 3-phosphate <=> myo-Inositol. 1D-myo-Inositol 3-phosphate + H2O <=> myo-Inositol + Orthophosphate (R01187, EC 3.1.3.25). Catalysed by myo-inositol-1(or 4)-monophosphatase: QI031_18900, QI031_27695.
N4-Acetylaminobutanal <=> 4-Acetamidobutanoate. N4-Acetylaminobutanal + NAD+ + H2O <=> 4-Acetamidobutanoate + NADH + H+ (R05050, EC 1.2.1.3). Catalysed by aldehyde dehydrogenase (NAD+): QI031_27320.
L-Tyrosine <=> 3,4-Dihydroxy-L-phenylalanine. L-Tyrosine + Oxygen <=> 3,4-Dihydroxy-L-phenylalanine + H2O (R00731, EC 1.14.18.1). Catalysed by tyrosinase: QI031_01330.
Guanidinoacetate <=> Creatine. S-Adenosyl-L-methionine + Guanidinoacetate <=> S-Adenosyl-L-homocysteine + Creatine (R01883, EC 2.1.1.2). Catalysed by guanidinoacetate N-methyltransferase: QI031_13835.
UDP-alpha-D-galactose <=> UDP-glucose. UDP-glucose <=> UDP-alpha-D-galactose (R00291, EC 5.1.3.2). Catalysed by UDP-glucose 4-epimerase: galE (QI031_00675).
Catechol <=> cis,cis-Muconate. Catechol + Oxygen <=> cis,cis-Muconate (R00817, EC 1.13.11.1). Catalysed by catechol 1,2-dioxygenase: QI031_29560.
2,5-Dioxopentanoate <=> 2-Oxoglutarate. 2,5-Dioxopentanoate + NADP+ + H2O <=> 2-Oxoglutarate + NADPH + H+ (R00264, EC 1.2.1.3). Catalysed by aldehyde dehydrogenase (NAD+): QI031_27320.
(S)-1-Pyrroline-5-carboxylate <=> L-Proline. L-Proline + NAD+ <=> (S)-1-Pyrroline-5-carboxylate + NADH + H+ (R01248, EC 1.5.1.2). Catalysed by pyrroline-5-carboxylate reductase: proC.
beta-Carotene <=> Echinenone. beta-Carotene + 2 Reduced acceptor + 2 Oxygen <=> Echinenone + 2 Acceptor + 3 H2O (R05345, EC 1.14.99.63). Catalysed by beta-carotene/zeaxanthin 4-ketolase: QI031_27295.
Echinenone <=> Canthaxanthin. Echinenone + 2 Reduced acceptor + 2 Oxygen <=> Canthaxanthin + 2 Acceptor + 3 H2O (R07563, EC 1.14.99.63). Catalysed by beta-carotene/zeaxanthin 4-ketolase: QI031_27295.
1,6-Anhydro-N-acetyl-beta-muramate <=> N-Acetylmuramic acid 6-phosphate. ATP + 1,6-Anhydro-N-acetyl-beta-muramate + H2O <=> ADP + N-Acetylmuramic acid 6-phosphate (R12755, EC 2.7.1.170). Catalysed by anhydro-N-acetylmuramic acid kinase: QI031_05420.
3-Phospho-D-glycerate <=> 3-Phosphonooxypyruvate. 3-Phospho-D-glycerate + NAD+ <=> 3-Phosphonooxypyruvate + NADH + H+ (R01513, EC 1.1.1.95). Catalysed by D-3-phosphoglycerate dehydrogenase / 2-oxoglutarate reductase: serA (QI031_15400).
L-Arogenate <=> L-Tyrosine. L-Arogenate + NADP+ <=> L-Tyrosine + CO2 + NADPH + H+ (R00733, EC 1.3.1.78). Catalysed by arogenate dehydrogenase (NADP+): QI031_06980.
alpha-D-Glucose 6-phosphate <=> D-Glucose 1-phosphate. D-Glucose 1-phosphate <=> alpha-D-Glucose 6-phosphate (R00959, EC 5.4.2.2). Catalysed by phosphoglucomutase: QI031_03555.
Phosphatidate <=> CDP-diacylglycerol. CTP + Phosphatidate <=> Diphosphate + CDP-diacylglycerol (R01799, EC 2.7.7.41). Catalysed by phosphatidate cytidylyltransferase: QI031_18725.
L-Arogenate <=> L-Phenylalanine. L-Arogenate <=> L-Phenylalanine + H2O + CO2 (R00691, EC 4.2.1.51). Catalysed by prephenate dehydratase: pheA.
UDP-glucose <=> UDP-6-sulfoquinovose. UDP-glucose + Sulfite <=> UDP-6-sulfoquinovose + H2O (R05775, EC 3.13.1.1). Catalysed by UDP-sulfoquinovose synthase: QI031_20945.
N-Acylsphingosine <=> Glucosylceramide. UDP-glucose + N-Acylsphingosine <=> UDP + Glucosylceramide (R01497, EC 2.4.1.80). Catalysed by ceramide glucosyltransferase: hpnI (QI031_19795).
gamma-L-Glutamyl-L-cysteine <=> Glutathione. ATP + gamma-L-Glutamyl-L-cysteine + Glycine <=> ADP + Orthophosphate + Glutathione (R00497, EC 6.3.2.3). Catalysed by glutathione synthase: gshB (QI031_26230).
2-Methyl-6-solanyl-1,4-benzoquinol <=> Plastoquinol-9. S-Adenosyl-L-methionine + 2-Methyl-6-solanyl-1,4-benzoquinol <=> S-Adenosyl-L-homocysteine + Plastoquinol-9 (R10709, EC 2.1.1.295). Catalysed by MPBQ/MSBQ methyltransferase: QI031_30660.
UDP-N-acetyl-alpha-D-glucosamine <=> UDP-N-acetyl-D-mannosamine (R00420, EC 5.1.3.14). Catalysed by UDP-N-acetylglucosamine 2-epimerase (non-hydrolysing): wecB (QI031_28375).
Hexadecanoic acid <=> Palmitoyl-CoA. ATP + Hexadecanoic acid + CoA <=> AMP + Palmitoyl-CoA + Diphosphate (R01280, EC 6.2.1.3). Catalysed by long-chain-fatty-acid---CoA ligase: QI031_01360, QI031_13040, QI031_25695.
Ubiquinone + NADH + H+ => Ubiquinol + NAD+. Ubiquinone + NADH + H+ + 4 H+ <=> Ubiquinol + NAD+ + 4 H+ (R11945, EC 7.1.1.2). Catalysed by NAD(P)H-quinone oxidoreductase subunit 1: nuoH (QI031_12250); NAD(P)H-quinone oxidoreductase subunit 2: QI031_27900; NAD(P)H-quinone oxidoreductase subunit 3: ndhC (QI031_15285); NAD(P)H-quinone oxidoreductase subunit 4: QI031_03165, QI031_12640, QI031_16360, QI031_21685, QI031_21725; NAD(P)H-quinone oxidoreductase subunit 4L: nuoK (QI031_12235); NAD(P)H-quinone oxidoreductase subunit 5: QI031_03160, QI031_12645, QI031_12785; NAD(P)H-quinone oxidoreductase subunit 6: QI031_12240; NAD(P)H-quinone oxidoreductase subunit H: QI031_27655; NAD(P)H-quinone oxidoreductase subunit I: ndhI (QI031_12245); NAD(P)H-quinone oxidoreductase subunit J: QI031_15275; NAD(P)H-quinone oxidoreductase subunit K: ndhK (QI031_15280); NAD(P)H-quinone oxidoreductase subunit L: ndhL (QI031_10555); NAD(P)H-quinone oxidoreductase subunit M: QI031_11605; NAD(P)H-quinone oxidoreductase subunit N: QI031_24555; bidirectional [NiFe] hydrogenase diaphorase subunit: hoxE (QI031_28715); bidirectional [NiFe] hydrogenase diaphorase subunit: QI031_28710; bidirectional [NiFe] hydrogenase diaphorase subunit: hoxU (QI031_28695).
D-Ribose 5-phosphate <=> 5-Phospho-alpha-D-ribose 1-diphosphate. ATP + D-Ribose 5-phosphate <=> AMP + 5-Phospho-alpha-D-ribose 1-diphosphate (R01049, EC 2.7.6.1). Catalysed by ribose-phosphate pyrophosphokinase: QI031_07105.
Plastoquinol + Oxidized plastocyanin => Plastoquinone + Reduced plastocyanin. Plastoquinol + 2 Oxidized plastocyanin + 2 H+ <=> Plastoquinone + 2 Reduced plastocyanin + 4 H+ (R03817, EC 7.1.1.6). Catalysed by cytochrome b6-f complex iron-sulfur subunit: QI031_07130, QI031_11550, QI031_28625, QI031_30640.
Plastoquinone + H2O => Plastoquinol + Oxygen. 2 H2O + 2 Plastoquinone + 4 hn <=> Oxygen + 2 Plastoquinol (R09503, EC 1.10.3.9). Catalysed by photosystem II P680 reaction center D1 protein: psbA (QI031_07370), psbA (QI031_10405), psbA (QI031_18130), psbA (QI031_18470), psbA (QI031_28585); photosystem II P680 reaction center D2 protein: psbD (QI031_12925), psbD (QI031_29045).
Reduced plastocyanin + Oxidized ferredoxin => Oxidized plastocyanin + Reduced ferredoxin. Reduced plastocyanin + Oxidized ferredoxin + hn <=> Oxidized plastocyanin + Reduced ferredoxin (R09542, EC 1.97.1.12). Catalysed by photosystem I P700 chlorophyll a apoprotein A1: psaA (QI031_02705); photosystem I P700 chlorophyll a apoprotein A2: psaB (QI031_02700); photosystem I iron-sulfur center: psaC (QI031_29875).
2-Oxoadipate <=> Glutaryl-CoA. 2-Oxoadipate + CoA + NAD+ <=> Glutaryl-CoA + CO2 + NADH + H+ (R01933, EC 1.2.1.-). Catalysed by dihydrolipoyl dehydrogenase: lpdA.
Cadaverine <=> N-Hydroxycadaverine. Cadaverine + FADH2 + Oxygen <=> N-Hydroxycadaverine + FAD + H2O (R13598, EC 1.14.13.-). Catalysed by putrescine/cadaverine/1,3-diaminopropane N-hydroxylase: QI031_26880.
L-Tryptophan <=> 5-Bromo-L-tryptophan. L-Tryptophan + NADPH + Bromide + Oxygen + H+ <=> 5-Bromo-L-tryptophan + NADP+ + 2 H2O (R13631, EC 1.14.19.82). Catalysed by tryptophan 5-brominase (NADPH): QI031_11935.
Malonyl-[acyl-carrier protein] + Hexadecanoyl-[acp] <=> 3-Oxostearoyl-[acp]. Hexadecanoyl-[acp] + Malonyl-[acyl-carrier protein] <=> 3-Oxostearoyl-[acp] + Acyl-carrier protein + CO2 (R07762, EC 2.3.1.179). Catalysed by 3-oxoacyl-[acyl-carrier-protein] synthase II: fabF, QI031_29060.
3-Oxostearoyl-[acp] <=> (3R)-3-Hydroxyoctadecanoyl-[acyl-carrier protein]. 3-Oxostearoyl-[acp] + NADPH + H+ <=> (3R)-3-Hydroxyoctadecanoyl-[acyl-carrier protein] + NADP+ (R07763, EC 1.1.1.100). Catalysed by 3-oxoacyl-[acyl-carrier protein] reductase: QI031_04270, QI031_04955, QI031_06195, fabG, QI031_20470.
(3R)-3-Hydroxyoctadecanoyl-[acyl-carrier protein] <=> (2E)-Octadecenoyl-[acp]. (3R)-3-Hydroxyoctadecanoyl-[acyl-carrier protein] <=> (2E)-Octadecenoyl-[acp] + H2O (R07764, EC 2.3.1.-, 4.2.1.-). Catalysed by 3-hydroxyacyl-[acyl-carrier-protein] dehydratase: fabZ.
(2E)-Octadecenoyl-[acp] <=> Octadecanoyl-[acyl-carrier protein]. (2E)-Octadecenoyl-[acp] + NADH + H+ <=> Octadecanoyl-[acyl-carrier protein] + NAD+ (R07765, EC 1.3.1.9). Catalysed by enoyl-[acyl-carrier protein] reductase I: fabI.
Octanoic acid <=> [Lipoyl-carrier protein E2]-N6-octanoyl-L-lysine. ATP + Octanoic acid + Lipoyl-carrier protein E2 <=> [Lipoyl-carrier protein E2]-N6-octanoyl-L-lysine + AMP + Diphosphate (R12429, EC 6.3.1.20). Catalysed by lipoate---protein ligase: QI031_14295.
Retinol <=> Retinal. Retinol + NAD+ <=> Retinal + NADH + H+ (R02124, EC 1.1.1.1). Catalysed by S-(hydroxymethyl)glutathione dehydrogenase / alcohol dehydrogenase: QI031_15185; alcohol dehydrogenase, propanol-preferring: QI031_09200.
Zeaxanthin <=> Adonixanthin. Zeaxanthin + 2 Reduced acceptor + 2 Oxygen <=> Adonixanthin + 2 Acceptor + 3 H2O (R07571, EC 1.14.99.64). Catalysed by beta-carotene/zeaxanthin 4-ketolase: QI031_27295.
Adonixanthin <=> Astaxanthin. Adonixanthin + 2 Reduced acceptor + 2 Oxygen <=> Astaxanthin + 2 Acceptor + 3 H2O (R07573, EC 1.14.99.64). Catalysed by beta-carotene/zeaxanthin 4-ketolase: QI031_27295.
beta-Carotene <=> Echinenone (R12179). Catalysed by beta-carotene ketolase (CrtO type): QI031_19745.
Echinenone <=> Canthaxanthin (R12180). Catalysed by beta-carotene ketolase (CrtO type): QI031_19745.
CoA <=> Acyl-carrier protein. CoA + Apo-[acyl-carrier protein] <=> Adenosine 3',5'-bisphosphate + Acyl-carrier protein (R01625, EC 2.7.8.-). Catalysed by 4'-phosphopantetheinyl transferase: QI031_01445, QI031_07900.
3-Oxopropanoate <=> beta-Alanine. beta-Alanine + 2-Oxoglutarate <=> 3-Oxopropanoate + L-Glutamate (R00908, EC 2.6.1.19). Catalysed by 4-aminobutyrate aminotransferase: QI031_16105.
2,5-Dichloro-4-oxohex-2-enedioate <=> 2,5-Dichloro-carboxymethylenebut-2-en-4-olide. 2,5-Dichloro-carboxymethylenebut-2-en-4-olide + H2O <=> 2,5-Dichloro-4-oxohex-2-enedioate (R06835, EC 3.1.1.45). Catalysed by carboxymethylenebutenolidase: QI031_03900, QI031_04110, QI031_14385, QI031_27345, QI031_29555.
Fumarate <=> L-Aspartate. L-Aspartate <=> Fumarate + Ammonia (R00490, EC 4.3.1.1). Catalysed by aspartate ammonia-lyase: QI031_21805.
L-Glutamate <=> L-Glutamine. L-Glutamine + H2O <=> L-Glutamate + Ammonia (R00256, EC 3.5.1.2, 6.3.5.5). Catalysed by glutaminase: glsA (QI031_02725), glsA (QI031_26380); carbamoyl-phosphate synthase large subunit: carB; carbamoyl-phosphate synthase small subunit: carA; phosphoribosylformylglycinamidine synthase subunit PurQ / glutaminase: purQ.
L-Glutamate <=> D-Glutamate (R00260, EC 5.1.1.3). Catalysed by glutamate racemase: murI (QI031_10270).
L-Glutamate <=> (S)-1-Pyrroline-5-carboxylate. (S)-1-Pyrroline-5-carboxylate + NAD+ + 2 H2O <=> L-Glutamate + NADH + H+ (R00707, EC 1.2.1.88). Catalysed by RHH-type transcriptional regulator, proline utilization regulon repressor / proline dehydrogenase / delta 1-pyrroline-5-carboxylate dehydrogenase: pruA.
2-Oxoglutarate <=> L-Glutamate. L-Glutamate + NAD+ + H2O <=> 2-Oxoglutarate + Ammonia + NADH + H+ (R00243, EC 1.4.1.3). Catalysed by glutamate dehydrogenase (NAD(P)+): QI031_29080.
(4R)-4-Hydroxy-2-oxoglutarate <=> L-erythro-4-Hydroxyglutamate. L-erythro-4-Hydroxyglutamate + 2-Oxoglutarate <=> (4R)-4-Hydroxy-2-oxoglutarate + L-Glutamate (R05052, EC 2.6.1.1). Catalysed by aspartate aminotransferase: QI031_09350.
L-erythro-4-Hydroxyglutamate <=> L-1-Pyrroline-3-hydroxy-5-carboxylate. L-1-Pyrroline-3-hydroxy-5-carboxylate + NAD+ + 2 H2O <=> L-erythro-4-Hydroxyglutamate + NADH + H+ (R04444, EC 1.2.1.88). Catalysed by RHH-type transcriptional regulator, proline utilization regulon repressor / proline dehydrogenase / delta 1-pyrroline-5-carboxylate dehydrogenase: pruA.
L-erythro-4-Hydroxyglutamate <=> L-1-Pyrroline-3-hydroxy-5-carboxylate. L-1-Pyrroline-3-hydroxy-5-carboxylate + NADP+ + 2 H2O <=> L-erythro-4-Hydroxyglutamate + NADPH + H+ (R04445, EC 1.2.1.88). Catalysed by RHH-type transcriptional regulator, proline utilization regulon repressor / proline dehydrogenase / delta 1-pyrroline-5-carboxylate dehydrogenase: pruA.
L-erythro-4-Hydroxyglutamate <=> L-4-Hydroxyglutamate semialdehyde. L-erythro-4-Hydroxyglutamate + NADH + H+ <=> L-4-Hydroxyglutamate semialdehyde + NAD+ + H2O (R05051, EC 1.2.1.88). Catalysed by RHH-type transcriptional regulator, proline utilization regulon repressor / proline dehydrogenase / delta 1-pyrroline-5-carboxylate dehydrogenase: pruA.
Glyoxylate <=> Glycolate. Glycolate + Acceptor <=> Glyoxylate + Reduced acceptor (R00476, EC 1.1.99.14). Catalysed by glycolate dehydrogenase FAD-linked subunit: glcD; glycolate dehydrogenase FAD-binding subunit: QI031_13895; glycolate dehydrogenase iron-sulfur subunit: QI031_13900.
L-Serine + Glyoxylate <=> Glycine + Hydroxypyruvate. L-Serine + Pyruvate <=> Hydroxypyruvate + L-Alanine (R00585, EC 2.6.1.51). Catalysed by alanine-glyoxylate transaminase / serine-glyoxylate transaminase / serine-pyruvate transaminase: QI031_15065.
L-Aspartate <=> N-Acetyl-L-aspartate. N-Acetyl-L-aspartate + H2O <=> Acetate + L-Aspartate (R00488, EC 3.5.1.15). Catalysed by aspartoacylase: QI031_04980, QI031_15655.
Acetate <=> Acetyl adenylate. ATP + Acetate <=> Diphosphate + Acetyl adenylate (R00316, EC 6.2.1.1). Catalysed by acetyl-CoA synthetase: acs.
Acetyl adenylate <=> Acetyl-CoA. Acetyl adenylate + CoA <=> AMP + Acetyl-CoA (R00236, EC 6.2.1.1). Catalysed by acetyl-CoA synthetase: acs.
Acetaldehyde <=> Acetate. Acetaldehyde + NAD+ + H2O <=> Acetate + NADH + H+ (R00710, EC 1.2.1.3). Catalysed by aldehyde dehydrogenase (NAD+): QI031_27320.
Acetyl phosphate <=> Acetate. Acetyl phosphate + H2O <=> Acetate + Orthophosphate (R00317, EC 3.6.1.7). Catalysed by acylphosphatase: QI031_03650.
Pyruvate <=> (R)-Lactate. (R)-Lactate + NAD+ <=> Pyruvate + NADH + H+ (R00704, EC 1.1.1.28). Catalysed by D-lactate dehydrogenase: QI031_17355.
L-Cysteate <=> 3-Sulfopyruvate. L-Cysteate + 2-Oxoglutarate <=> 3-Sulfopyruvate + L-Glutamate (R02433, EC 2.6.1.1). Catalysed by aspartate aminotransferase: QI031_09350.
D-Alanine <=> D-Alanyl-D-alanine. ATP + 2 D-Alanine <=> ADP + Orthophosphate + D-Alanyl-D-alanine (R01150, EC 6.3.2.4). Catalysed by D-alanine-D-alanine ligase: QI031_14700, QI031_15120.
Pyruvate <=> Mercaptopyruvate. Mercaptopyruvate + Thioredoxin <=> Hydrogen sulfide + Pyruvate + Thioredoxin disulfide (R03105, EC 2.8.1.2). Catalysed by thiosulfate/3-mercaptopyruvate sulfurtransferase: QI031_01810, QI031_14240.
3-Sulfinylpyruvate <=> 3-Sulfino-L-alanine. 3-Sulfino-L-alanine + 2-Oxoglutarate <=> 3-Sulfinylpyruvate + L-Glutamate (R02619, EC 2.6.1.1). Catalysed by aspartate aminotransferase: QI031_09350.
L-Cysteine + [Enzyme]-cysteine <=> [Enzyme]-S-sulfanylcysteine. [Enzyme]-cysteine + L-Cysteine <=> [Enzyme]-S-sulfanylcysteine + L-Alanine (R07460, EC 2.8.1.7). Catalysed by cysteine desulfurase: nifS (QI031_04240), QI031_08010, QI031_28985.
Mercaptopyruvate <=> L-Cysteine. L-Cysteine + 2-Oxoglutarate <=> Mercaptopyruvate + Glutamate (R00896, EC 2.6.1.1). Catalysed by aspartate aminotransferase: QI031_09350.
Phosphoenolpyruvate <=> Pyruvate. Nucleoside triphosphate + Pyruvate <=> NDP + Phosphoenolpyruvate (R02320, EC 2.7.1.40). Catalysed by pyruvate kinase: pyk.
Oxaloacetate <=> L-Aspartate. L-Aspartate + H2O + Oxygen <=> Oxaloacetate + Ammonia + Hydrogen peroxide (R00357, EC 1.4.3.16). Catalysed by L-aspartate oxidase: nadB.
2-Oxoglutarate <=> Succinyl-CoA. 2-Oxoglutarate + CoA + NAD+ <=> Succinyl-CoA + CO2 + NADH + H+ (R08549, EC 1.2.1.105). Catalysed by dihydrolipoyl dehydrogenase: lpdA.
D-Glutamate <=> D-Glutamine. D-Glutamine + H2O <=> D-Glutamate + Ammonia (R01579, EC 3.5.1.2). Catalysed by glutaminase: glsA; phosphoribosylformylglycinamidine synthase subunit PurQ / glutaminase: purQ.
trans,trans-Farnesyl diphosphate <=> Squalene. 2 trans,trans-Farnesyl diphosphate + NADPH + H+ <=> Squalene + 2 Diphosphate + NADP+ (R06223, EC 2.5.1.21). Catalysed by farnesyl-diphosphate farnesyltransferase: QI031_14470.
5'-Methylthioadenosine <=> 5'-S-Methyl-5'-thioinosine. 5'-Methylthioadenosine + H2O <=> 5'-S-Methyl-5'-thioinosine + Ammonia (R09660, EC 3.5.4.31). Catalysed by 5-methylthioadenosine/S-adenosylhomocysteine deaminase: QI031_15095.
(S)-3-Hydroxyisobutyrate <=> (S)-Methylmalonate semialdehyde. (S)-3-Hydroxyisobutyrate + NAD+ <=> (S)-Methylmalonate semialdehyde + NADH + H+ (R05066, EC 1.1.1.31). Catalysed by 3-hydroxyisobutyrate dehydrogenase: QI031_05850.
(S)-Methylmalonate semialdehyde <=> Propanoyl-CoA. (S)-Methylmalonate semialdehyde + CoA + NAD+ <=> Propanoyl-CoA + CO2 + NADH + H+ (R00935, EC 1.2.1.27). Catalysed by malonate-semialdehyde dehydrogenase (acetylating) / methylmalonate-semialdehyde dehydrogenase: QI031_14770.
(S)-Methylmalonate semialdehyde <=> Methylmalonate. (S)-Methylmalonate semialdehyde + NAD+ + H2O <=> Methylmalonate + NADH + H+ (R03869, EC 1.2.1.3). Catalysed by aldehyde dehydrogenase (NAD+): QI031_27320.
Phenylpyruvate <=> 2-Hydroxyphenylacetate. Phenylpyruvate + Oxygen <=> 2-Hydroxyphenylacetate + CO2 (R01372, EC 1.13.11.27). Catalysed by 4-hydroxyphenylpyruvate dioxygenase: hppD.
Phenylpyruvate <=> 2-Benzylmalic acid. Phenylpyruvate + Acetyl-CoA + H2O <=> 2-Benzylmalic acid + CoA (R10500, EC 2.3.3.-). Catalysed by benzylmalate synthase: QI031_25650.
2-Benzylmalic acid <=> 3-Benzylmalic acid (R10501, EC 4.2.1.-). Catalysed by 3-benzylmalate isomerase: QI031_25615.
3-Benzylmalic acid <=> 2-Oxo-4-phenylbutyric acid. 3-Benzylmalic acid + NAD+ <=> 2-Oxo-4-phenylbutyric acid + CO2 + NADH + H+ (R10502, EC 1.1.1.-). Catalysed by 3-benzylmalate dehydrogenase: leuB (QI031_25610).
2-Phenylacetamide <=> Phenylacetic acid. 2-Phenylacetamide + H2O <=> Phenylacetic acid + Ammonia (R02540, EC 3.5.1.4). Catalysed by amidase: QI031_01580, QI031_16505.
L-Phenylalanine <=> 2-Phenylacetamide. L-Phenylalanine + Oxygen <=> 2-Phenylacetamide + CO2 (R00698, EC 1.11.1.21). Catalysed by catalase-peroxidase: katG (QI031_16120).
L-Phenylalanine <=> L-Tyrosine. Tetrahydrobiopterin + L-Phenylalanine + Oxygen <=> Dihydrobiopterin + L-Tyrosine + H2O (R01795, EC 1.14.16.1). Catalysed by phenylalanine-4-hydroxylase: QI031_01500.
L-Tyrosine + 3,4-Dihydroxy-L-phenylalanine <=> Dopaquinone. 3,4-Dihydroxy-L-phenylalanine + L-Tyrosine + Oxygen <=> Dopaquinone + 3,4-Dihydroxy-L-phenylalanine + H2O (R02078, EC 1.14.18.1). Catalysed by tyrosinase: QI031_01330.
(S)-4-Hydroxymandelate <=> 4-Hydroxyphenylglyoxylate. (S)-4-Hydroxymandelate + Oxygen <=> 4-Hydroxyphenylglyoxylate + Hydrogen peroxide (R06633, EC 1.1.3.46). Catalysed by 4-hydroxymandelate oxidase: QI031_09050.
4-Coumaryl alcohol <=> p-Hydroxyphenyl lignin (R04007, EC 1.11.1.21). Catalysed by catalase-peroxidase: katG.
Coniferyl alcohol <=> Guaiacyl lignin (R02596, EC 1.11.1.21). Catalysed by catalase-peroxidase: katG.
Sinapyl alcohol <=> Syringyl lignin (R03919, EC 1.11.1.21). Catalysed by catalase-peroxidase: katG.
Itaconate <=> Itaconyl-CoA. ATP + Itaconate + CoA <=> ADP + Orthophosphate + Itaconyl-CoA (R02404, EC 6.2.1.5). Catalysed by succinyl-CoA synthetase alpha subunit: QI031_23465; succinyl-CoA synthetase beta subunit: QI031_23460.
D-Fructose 6-phosphate <=> D-Fructose 1,6-bisphosphate. Diphosphate + D-Fructose 6-phosphate <=> Orthophosphate + D-Fructose 1,6-bisphosphate (R00764, EC 2.7.1.90). Catalysed by ATP-dependent phosphofructokinase / diphosphate-dependent phosphofructokinase: QI031_19070.
D-Ribulose 5-phosphate <=> D-Ribulose. ATP + D-Ribulose <=> ADP + D-Ribulose 5-phosphate (R01526, EC 2.7.1.47). Catalysed by D-ribulokinase: QI031_04535.
GTP <=> Guanosine 3'-diphosphate 5'-triphosphate. ATP + GTP <=> AMP + Guanosine 3'-diphosphate 5'-triphosphate (R00429, EC 2.7.6.5). Catalysed by GTP diphosphokinase / guanosine-3',5'-bis(diphosphate) 3'-diphosphatase: QI031_27240.
Guanosine 3'-diphosphate 5'-triphosphate <=> Guanosine 3',5'-bis(diphosphate). Guanosine 3'-diphosphate 5'-triphosphate + H2O <=> Guanosine 3',5'-bis(diphosphate) + Orthophosphate (R03409, EC 3.6.1.11, 3.6.1.40). Catalysed by exopolyphosphatase / guanosine-5'-triphosphate,3'-diphosphate pyrophosphatase: QI031_11825.
Guanosine 3',5'-bis(diphosphate) <=> GDP. Guanosine 3',5'-bis(diphosphate) + H2O <=> GDP + Diphosphate (R00336, EC 3.1.7.2). Catalysed by GTP diphosphokinase / guanosine-3',5'-bis(diphosphate) 3'-diphosphatase: QI031_27240.
GDP <=> GTP. GTP + Pyruvate <=> GDP + Phosphoenolpyruvate (R00430, EC 2.7.1.40). Catalysed by pyruvate kinase: pyk.
GTP <=> 3',5'-Cyclic GMP. GTP <=> 3',5'-Cyclic GMP + Diphosphate (R00434, EC 4.6.1.1). Catalysed by adenylate cyclase: QI031_12980, QI031_20955, QI031_27185.
Xanthosine 5'-phosphate <=> Xanthosine. Xanthosine 5'-phosphate + H2O <=> Xanthosine + Orthophosphate (R02719, EC 3.1.3.5). Catalysed by 5'/3'-nucleotidase: surE.
GTP <=> dGTP. dGTP + Thioredoxin disulfide + H2O <=> GTP + Thioredoxin (R02020, EC 1.17.4.2). Catalysed by ribonucleotide reductase, class II: nrdJ (QI031_00810).
dGTP <=> dGMP. dGTP + H2O <=> dGMP + Diphosphate (R01855, EC 3.6.1.-). Catalysed by XTP/dITP diphosphohydrolase: rdgB (QI031_18400).
Deoxyguanosine <=> dGMP. dGMP + H2O <=> Deoxyguanosine + Orthophosphate (R01968, EC 3.1.3.5). Catalysed by 5'/3'-nucleotidase: surE.
Tetrahydrofolate <=> 10-Formyltetrahydrofolate. 10-Formyltetrahydrofolate + H2O <=> Formate + Tetrahydrofolate (R00944, EC 3.5.1.10). Catalysed by formyltetrahydrofolate deformylase: purU (QI031_03260).
Folinic acid <=> 5,10-Methenyltetrahydrofolate. ATP + Folinic acid + H+ <=> ADP + Orthophosphate + 5,10-Methenyltetrahydrofolate (R02301, EC 6.3.3.2). Catalysed by 5-formyltetrahydrofolate cyclo-ligase: QI031_17540.

Name of this pathway: Metabolic pathways - Halotia branconii
KEGG pathway hbq01100
